One subsystem of AGORA2 Escherichia coli KTE104, a genome-scale metabolic model of Escherichia coli KTE104, version 2.01: 5 reactions and 6 genes.

1. 6-phospho-3-hexuloisomerase, EC 5.3.1.27
   D-arabino-6-Phospho-hex-3-ulose <-> D-Fructose 6-phosphate  (cytosol)
   Genes: WP_000339041.1 or (WP_001149592.1 or WI5_RS06290)
   MetaNetX MNXR85335

2. alpha,beta-Dihydroxyethyl-TPP:formaldehyde glycolaldehydetransferase
   alpha,beta-Dihydroxyethyl-ThDP + formaldehyde <-> glycerone + H+ + Thiamine diphosphate  (cytosol)
   Genes: WP_000006817.1

3. D-Xylulose-5-phosphate:formaldehyde glycolaldehydetransferase
   formaldehyde + D-xylulose 5-phosphate(2-) <-> glycerone + Glyceraldehyde 3-phosphate  (cytosol)
   Genes: WP_000006817.1

4. formaldehyde dehydrogenase, EC 1.1.1, 1.1.1.284
   hydroxymethylglutathione + NAD+ <-> S-formylglutathionate(1-) + H+ + NADH  (cytosol)
   Genes: WP_000842109.1 or WI5_RS04280
   MetaNetX MNXR2062

5. S-(hydroxymethyl)glutathione:NADP+ oxidoreductase, EC 1.1.1.284
   S-(hydroxymethyl)glutathione(1-) + NADP+ <-> S-formylglutathionate(1-) + H+ + NADPH  (cytosol)
   Genes: WP_000842109.1 or WI5_RS04280
   MetaNetX MNXR8605

Subsystem: Methane metabolism